# Amino sugar and nucleotide sugar metabolism - Pseudoalteromonas sp. NC201
KEGG pathway psen00520
Organism: Pseudoalteromonas sp. NC201 (Prokaryotes > Bacteria > other Gammaproteobacteria > Pseudoalteromonas)
Genes are placed on KEGG's reference pathway by orthology. The organism may not use every step.
Class: Metabolism > Glycan biosynthesis and metabolism

UDP-MurNAc biosynthesis, Fru-6P => UDP-MurNAc (module M00995, complete in this genome):
1) D-Fructose 6-phosphate => D-Glucosamine 6-phosphate. L-Glutamine + D-Fructose 6-phosphate <=> L-Glutamate + D-Glucosamine 6-phosphate (R00768, EC 2.6.1.16). Catalysed by glutamine---fructose-6-phosphate transaminase (isomerizing): glmS (PNC201_17485).
2) D-Glucosamine 6-phosphate <=> alpha-D-Glucosamine 1-phosphate. alpha-D-Glucosamine 1-phosphate <=> D-Glucosamine 6-phosphate (R02060, EC 5.4.2.10). Catalysed by phosphoglucosamine mutase: glmM (PNC201_10400).
3) alpha-D-Glucosamine 1-phosphate => N-Acetyl-alpha-D-glucosamine 1-phosphate. Acetyl-CoA + alpha-D-Glucosamine 1-phosphate <=> CoA + N-Acetyl-alpha-D-glucosamine 1-phosphate (R05332, EC 2.3.1.157). Catalysed by bifunctional UDP-N-acetylglucosamine pyrophosphorylase / glucosamine-1-phosphate N-acetyltransferase: glmU (PNC201_17670).
4) N-Acetyl-alpha-D-glucosamine 1-phosphate => UDP-N-acetyl-alpha-D-glucosamine. UTP + N-Acetyl-alpha-D-glucosamine 1-phosphate <=> Diphosphate + UDP-N-acetyl-alpha-D-glucosamine (R00416, EC 2.7.7.23). Catalysed by bifunctional UDP-N-acetylglucosamine pyrophosphorylase / glucosamine-1-phosphate N-acetyltransferase: glmU.
5) UDP-N-acetyl-alpha-D-glucosamine => UDP-N-acetyl-3-(1-carboxyvinyl)-D-glucosamine. Phosphoenolpyruvate + UDP-N-acetyl-alpha-D-glucosamine <=> UDP-N-acetyl-3-(1-carboxyvinyl)-D-glucosamine + Orthophosphate (R00660, EC 2.5.1.7). Catalysed by UDP-N-acetylglucosamine 1-carboxyvinyltransferase: murA (PNC201_01835).
6) UDP-N-acetyl-3-(1-carboxyvinyl)-D-glucosamine => UDP-N-acetylmuramate. UDP-N-acetylmuramate + NAD+ <=> UDP-N-acetyl-3-(1-carboxyvinyl)-D-glucosamine + NADH + H+ (R03191, EC 1.3.1.98). Catalysed by UDP-N-acetylmuramate dehydrogenase: murB (PNC201_00990). Alternatively: UDP-N-acetylmuramate + NADP+ <=> UDP-N-acetyl-3-(1-carboxyvinyl)-D-glucosamine + NADPH + H+ (R03192, EC 1.3.1.98). Catalysed by UDP-N-acetylmuramate dehydrogenase: murB.

UDP-MurNAc biosynthesis, anhMurNAc => UDP-MurNAc (module M00996, complete in this genome):
1) 1,6-Anhydro-N-acetyl-beta-muramate => N-Acetylmuramic acid 6-phosphate. ATP + 1,6-Anhydro-N-acetyl-beta-muramate + H2O <=> ADP + N-Acetylmuramic acid 6-phosphate (R12755, EC 2.7.1.170). Catalysed by anhydro-N-acetylmuramic acid kinase: anmK (PNC201_19545).
2) N-Acetylmuramic acid 6-phosphate => N-Acetylmuramate. N-Acetylmuramic acid 6-phosphate + H2O <=> N-Acetylmuramate + Orthophosphate (R11785, EC 3.1.3.105). Catalysed by N-acetyl-D-muramate 6-phosphate phosphatase: gph2 (PNC201_09085).
3) N-Acetylmuramate => N-Acetylmuramic acid alpha-1-phosphate. N-Acetylmuramate + ATP <=> N-Acetylmuramic acid alpha-1-phosphate + ADP (R11024, EC 2.7.1.221). Catalysed by N-acetylmuramate 1-kinase: PNC201_14105.
4) N-Acetylmuramic acid alpha-1-phosphate => UDP-N-acetylmuramate. N-Acetylmuramic acid alpha-1-phosphate + UTP <=> UDP-N-acetylmuramate + Diphosphate (R11025, EC 2.7.7.99). Catalysed by N-acetyl-alpha-D-muramate 1-phosphate uridylyltransferase: hddC (PNC201_14100).

UDP-Glc biosynthesis, Glc => UDP-Glc (module M00549, complete in this genome):
1) alpha-D-Glucose => alpha-D-Glucose 6-phosphate. ATP + alpha-D-Glucose <=> ADP + alpha-D-Glucose 6-phosphate (R01786, EC 2.7.1.2). Catalysed by glucokinase: glk (PNC201_07045); glucokinase: mak (PNC201_17620).
2) alpha-D-Glucose 6-phosphate <=> D-Glucose 1-phosphate. D-Glucose 1-phosphate <=> alpha-D-Glucose 6-phosphate (R00959, EC 5.4.2.2). Catalysed by phosphoglucomutase: pgm (PNC201_08380).
3) D-Glucose 1-phosphate <=> UDP-glucose. UTP + D-Glucose 1-phosphate <=> Diphosphate + UDP-glucose (R00289, EC 2.7.7.9). Catalysed by UTP--glucose-1-phosphate uridylyltransferase: galU2 (PNC201_05605), galU1 (PNC201_02890).

UDP-GlcA/GalA biosynthesis, UDP-Glc => UDP-GlcA => UDP-GalA (module M00999, complete in this genome):
1) UDP-glucose => UDP-glucuronate. UDP-glucose + H2O + 2 NAD+ <=> UDP-glucuronate + 2 NADH + 2 H+ (R00286, EC 1.1.1.22). Catalysed by UDPglucose 6-dehydrogenase: ugd (PNC201_17420).
2) UDP-glucuronate <=> UDP-D-galacturonate (R01385, EC 5.1.3.6). Catalysed by UDP-glucuronate 4-epimerase: PNC201_17425.

Further reactions:
- N-Acetyl-D-glucosamine => N-Acetyl-D-glucosamine 6-phosphate. ATP + N-Acetyl-D-glucosamine <=> ADP + N-Acetyl-D-glucosamine 6-phosphate (R01201, EC 2.7.1.59). Catalysed by N-acetylglucosamine kinase: nagK (PNC201_17145).
- UDP-glucose <=> UDP-alpha-D-galactose (R00291, EC 5.1.3.2). Catalysed by UDP-glucose 4-epimerase: galE (PNC201_02465).
- D-Glucosamine 6-phosphate => D-Fructose 6-phosphate. D-Glucosamine 6-phosphate + H2O <=> D-Fructose 6-phosphate + Ammonia (R00765, EC 3.5.99.6). Catalysed by glucosamine-6-phosphate deaminase: nagB (PNC201_07125).
- UDP-N-acetyl-alpha-D-glucosamine <=> UDP-N-acetyl-D-galactosamine (R00418, EC 5.1.3.7). Catalysed by UDP-N-acetylglucosamine/UDP-N-acetyl-alpha-D-glucosaminouronate 4-epimerase: PNC201_02790.
- Chitin => N-Acetyl-D-glucosamine. Chitin + H2O <=> N-Acetyl-D-glucosamine + Chitin (R01206, EC 3.2.1.14). Catalysed by chitinase: chiA1 (PNC201_19560), chiD (PNC201_04740), chiA4 (PNC201_22340), endo_I1 (PNC201_00555).
- N-Acetyl-D-glucosamine 6-phosphate => D-Glucosamine 6-phosphate. N-Acetyl-D-glucosamine 6-phosphate + H2O <=> D-Glucosamine 6-phosphate + Acetate (R02059, EC 3.5.1.25). Catalysed by N-acetylglucosamine-6-phosphate deacetylase: nagA1 (PNC201_07115).
- N-Acetyl-D-glucosamine => N-Acetyl-D-glucosamine 6-phosphate. Protein N(pi)-phospho-L-histidine + N-Acetyl-D-glucosamine <=> Protein histidine + N-Acetyl-D-glucosamine 6-phosphate (R05199, EC 2.7.1.193). Catalysed by sugar PTS system EIIA component: crr (PNC201_10240).
- N-Acetyl-D-glucosamine => N-Acetyl-alpha-D-glucosamine 1-phosphate. N-Acetyl-D-glucosamine + ATP <=> N-Acetyl-alpha-D-glucosamine 1-phosphate + ADP (R08968, EC 2.7.1.162, 2.7.1.-). Catalysed by N-acetylmuramate 1-kinase: PNC201_14105.
- D-Glucosamine => D-Glucosamine 6-phosphate. ATP + D-Glucosamine <=> ADP + D-Glucosamine 6-phosphate (R01961, EC 2.7.1.8). Catalysed by glucosamine kinase: gspK1 (PNC201_07110), gspK2 (PNC201_11730).
- Chitin => Chitobiose. Chitin + H2O <=> Chitobiose + Chitin (R02334, EC 3.2.1.14). Catalysed by chitinase: chiA1, chiD, chiA4, endo_I1.
- Chitobiose => N-Acetyl-D-glucosamine. Chitobiose + H2O <=> 2 N-Acetyl-D-glucosamine (R00022, EC 3.2.1.52). Catalysed by beta-N-acetylhexosaminidase: PNC201_20745; hexosaminidase: chb2 (PNC201_17625), exo_I2 (PNC201_20775), chb3 (PNC201_20780), exo_I1 (PNC201_20395), chb1 (PNC201_02650).
- N-Acetylmuramate => N-Acetylmuramic acid 6-phosphate. N-Acetylmuramate + Protein N(pi)-phospho-L-histidine <=> N-Acetylmuramic acid 6-phosphate + Protein histidine (R08559, EC 2.7.1.192). Catalysed by sugar PTS system EIIA component: crr.
- alpha-D-Glucose 6-phosphate <=> beta-D-Fructose 6-phosphate (R02740, EC 5.3.1.9). Catalysed by glucose-6-phosphate isomerase: pgi (PNC201_06670).
- alpha-D-Glucose 6-phosphate <=> D-Fructose 6-phosphate (R13199, EC 5.3.1.9). Catalysed by glucose-6-phosphate isomerase: pgi.
- D-Glucose 1-phosphate <=> ADP-glucose. ATP + D-Glucose 1-phosphate <=> Diphosphate + ADP-glucose (R00948, EC 2.7.7.27). Catalysed by glucose-1-phosphate adenylyltransferase: glgC (PNC201_18970).
- D-Fructose => D-Fructose 6-phosphate. ATP + D-Fructose <=> ADP + D-Fructose 6-phosphate (R00760, EC 2.7.1.4). Catalysed by fructokinase: kdgK1 (PNC201_18415), iolC (PNC201_19510).
- D-Glucose => alpha-D-Glucose 6-phosphate. Protein N(pi)-phospho-L-histidine + D-Glucose <=> Protein histidine + alpha-D-Glucose 6-phosphate (R02738, EC 2.7.1.199). Catalysed by sugar PTS system EIIA component: crr.

Other genes on the map:
- wbpA (PNC201_02785): UDP-N-acetyl-D-glucosamine 6-dehydrogenase [K02474; EC 1.1.1.136, 1.1.1.-]
- pseB (PNC201_05885): UDP-N-acetylglucosamine 4,6-dehydratase (inverting) [K15894; EC 4.2.1.115]

Modules complete in this genome:
- UDP-Glc biosynthesis, Glc => UDP-Glc (M00549)
- UDP-GlcNAc biosynthesis, prokaryotes, Fru-6P => UDP-GlcNAc (M00909)
- UDP-MurNAc biosynthesis, Fru-6P => UDP-MurNAc (M00995)
- UDP-GlcA/GalA biosynthesis, UDP-Glc => UDP-GlcA => UDP-GalA (M00999)
- UDP-MurNAc biosynthesis, anhMurNAc => UDP-MurNAc (M00996)
